One subsystem of AGORA2 Escherichia coli 2733950, a genome-scale metabolic model of Escherichia coli 2733950, version 2.01: 20 reactions and 26 genes.

- L-aspartate + H2O + O2 -> Hydrogen peroxide + Ammonium + Oxaloacetate in the cytosol. L-aspartate oxidase (EC 1.4.3.16), encoded by WP_001693022.1 or EC2733950_RS15515.
- L-aspartate + Fumarate -> H+ + Iminoaspartate + Succinate in the cytosol. L-aspartate oxidase (EC 1.4.3.16), no gene assigned.
- Dihydroxyacetone phosphate + Iminoaspartate -> 2 H2O + phosphate + quinolinate(2-) in the cytosol. quinolinate synthase (EC 4.1.99.-), encoded by 1125635.3.1127.peg.
- 2 H+ + 5-Phospho-alpha-D-ribose 1-diphosphate + quinolinate(2-) -> CO2 + Nicotinate D-ribonucleotide + Diphosphate in the cytosol. Nicotinate-Nucleotide Diphosphorylase (Carboxylating) (EC 2.4.2.19), encoded by 1125635.3.481.peg.
- ATP + H+ + Nicotinate D-ribonucleotide -> Deamino-NAD+ + Diphosphate in the cytosol. Nicotinate-Nucleotide Adenylyltransferase (EC 2.7.7.1, 2.7.7.18), encoded by 1125635.3.1016_4.peg.
- ATP + Deamino-NAD+ + Ammonium -> AMP + H+ + NAD+ + Diphosphate in the cytosol. NAD synthase (nh3) (EC 6.3.1.5, 6.3.5.1), encoded by 1125635.3.2140.peg.
- ATP + Deamino-NAD+ + L-glutamine + H2O -> AMP + L-glutamate + H+ + NAD+ + Diphosphate in the cytosol. NAD Synthase (Glutamine-Hydrolysing) (EC 6.3.5.1), encoded by WP_001400845.1.
- 5,6-Dimethylbenzimidazole + Nicotinate D-ribonucleotide -> N1-(5-Phospho-alpha-D-ribosyl)-5,6-dimethylbenzimidazole + H+ + Nicotinate in the cytosol. Nicotinate-nucleotide dimethylbenzimidazole phosphoribosyltransferase (EC 2.4.2.21), encoded by EC2733950_RS12485 or WP_001400555.1.
- H+ + Nicotinate + 5-Phospho-alpha-D-ribose 1-diphosphate -> Nicotinate D-ribonucleotide + Diphosphate in the cytosol. NAPRTase (EC 2.4.2.11), encoded by WP_001297200.1 or EC2733950_RS06875.
- H2O + Nicotinate D-ribonucleotide -> Nicotinate D-ribonucleoside + phosphate in the cytosol. Nicotinate D-Ribonucleotide Phosphohydrolase (EC 3.1.3.-, 3.1.3.5), encoded by EC2733950_RS04270.
- H+ + Nicotinate + alpha-D-Ribose 1-phosphate <-> Nicotinate D-ribonucleoside + phosphate in the cytosol. nucleotide phosphatase (EC 2.4.2.1), encoded by EC2733950_RS26090 or WP_000224879.1.
- L-aspartate + O2 -> Hydrogen peroxide + H+ + Iminoaspartate in the cytosol. L-aspartate oxidase (EC 1.4.3.16), encoded by 1125635.3.3064.peg.
- ATP + NAD+ -> ADP + H+ + NADP+ in the cytosol. NAD Kinase (EC 2.7.1.23), encoded by EC2733950_RS15755.
- dTTP + NAD+ -> dTDP + H+ + NADP+ in the cytosol. NAD kinase (dTTP) (EC 2.7.1.23), encoded by EC2733950_RS15755.
- H2O + NADP+ -> NAD+ + phosphate in the cytosol. NADP phosphatase (EC 3.1.3.-, 3.1.3.1, 3.1.3.2), encoded by WP_001405326.1.
- ATP + H+ + NMN -> NAD+ + Diphosphate in the cytosol. nicotinamide-nucleotide adenylyltransferase (EC 2.7.7.1, 2.7.7.18), encoded by EC2733950_RS26120 or EC2733950_RS05090.
- ADP + H+ + NMN -> ATP + N-Ribosylnicotinamide in the cytosol. NMN phosphatase (EC 3.1.3.2), encoded by EC2733950_RS26120 or EC2733950_RS02030.
- phosphate + N-Ribosylnicotinamide <-> H+ + Nicotinamide + alpha-D-Ribose 1-phosphate in the cytosol. Purine-Nucleoside Phosphorylase (EC 2.4.2.-, 2.4.2.1), encoded by EC2733950_RS26090 or WP_000224879.1.
- H2O + Nicotinamide -> Nicotinate + Ammonium in the cytosol. nicotinamidase (EC 3.5.1.19), encoded by EC2733950_RS11010.
- NAD+ + NADPH <-> NADH + NADP+ in the cytosol. NAD(P) transhydrogenase (B-specific) (EC 1.6.1.1), encoded by (EC2733950_RS23265 or WP_001120810.1) or EC2733950_RS10235 or (EC2733950_RS10230 or WP_000014036.1).

Subsystem: NAD metabolism